Glycerophospholipid metabolism in an organism or community that the file does not name
Subsystem of EhepatopenaeiTH1 (maureencarey/paradigm), a genome-scale metabolic model of an organism or community that the file does not name. It holds 29 reactions and 5 genes.
The model file names no subsystems; reactions are grouped by the subsystem or pathway that their identifiers have in BiGG, VMH, KEGG or MetaCyc, so a group may be only a fragment of its pathway.

1. 2-acyl-glycerophospho-glycerol acyltransferase (n-C12:0) (2AGPGAT120)
   2-Acyl-sn-glycero-3-phosphoglycerol (n-C12:0) + ATP + Dodecanoate (n-C12:0) -> AMP + Phosphatidylglycerol (didodecanoyl, n-C12:0) + Diphosphate  (cytosol)
   Genes: EHP00_2001-t39_1-p1

2. 2-acyl-glycerophospho-glycerol acyltransferase (n-C14:1) (2AGPGAT141)
   2-Acyl-sn-glycero-3-phosphoglycerol (n-C14:1) + ATP + Tetradecenoate (n-C14:1) -> AMP + Phosphatidylglycerol (ditetradec-7-enoyl, n-C14:1) + Diphosphate  (cytosol)
   Genes: EHP00_2001-t39_1-p1

3. 2-acyl-glycerophospho-glycerol acyltransferase (n-C18:0) (2AGPGAT180)
   2-Acyl-sn-glycero-3-phosphoglycerol (n-C18:0) + ATP + Octadecanoate (n-C18:0) -> AMP + Phosphatidylglycerol (dioctadecanoyl, n-C18:0) + Diphosphate  (cytosol)
   Genes: EHP00_2001-t39_1-p1

4. CDP-diacylglycerol synthetase (n-C16:1) (DASYN161), EC 2.7.7.41
   CTP + H+ + 1,2-dihexadec-9-enoyl-sn-glycerol 3-phosphate -> CDP-1,2-dihexadec-9-enoylglycerol + Diphosphate  (cytosol)
   Genes: EHP00_255-t39_1-p1

5. CDP-diacylglycerol synthetase (18:1(9Z)/16:0) (CDPDAGS1819Z160)
   CTP + 3 H+ + 1-(9Z)-octadecenoyl,2-hexadecanoyl-sn-glycerol 3-phosphate -> CDP-1-(11Z)-octadecenoyl,2-hexadecanoyl-sn-glycerol + Diphosphate  (cytosol)
   Genes: EHP00_255-t39_1-p1

6. CDP-diacylglycerol: myo-inositol 3-phosphatidyltransferase (18:1(9Z)/16:0) (CDIPT1819Z160)
   CDP-1-(11Z)-octadecenoyl,2-hexadecanoyl-sn-glycerol + Myo-Inositol -> CMP + 2 H+ + 1-Phosphatidyl-D-myo-inositol (1-(9Z)-octadecenoyl,2-hexadecanoyl, 18:1(9Z)/16:0)  (cytosol)
   Genes: EHP00_1107-t39_1-p1

7. 2-acyl-glycerophospho-ethanolamine acyltransferase (n-C14:0) (2AGPEAT140)
   2-Acyl-sn-glycero-3-phosphoethanolamine (n-C14:0) + ATP + Tetradecanoate (n-C14:0) -> AMP + Phosphatidylethanolamine (ditetradecanoyl, n-C14:0) + Diphosphate  (cytosol)
   Genes: EHP00_2001-t39_1-p1

8. 2-acyl-glycerophospho-ethanolamine acyltransferase (n-C16:0) (2AGPEAT160), EC 2.3.1.40
   2-Acyl-sn-glycero-3-phosphoethanolamine (n-C16:0) + ATP + Hexadecanoate (n-C16:0) -> AMP + Phosphatidylethanolamine (dihexadecanoyl, n-C16:0) + Diphosphate  (cytosol)
   Genes: EHP00_2001-t39_1-p1

9. 2-acyl-glycerophospho-glycerol acyltransferase (n-C16:1) (2AGPGAT161)
   2-Acyl-sn-glycero-3-phosphoglycerol (n-C16:1) + ATP + Hexadecenoate (n-C16:1) -> AMP + Phosphatidylglycerol (dihexadec-9-enoyl, n-C16:1) + Diphosphate  (cytosol)
   Genes: EHP00_2001-t39_1-p1

10. CDP-diacylglycerol synthetase (n-C12:0) (DASYN120), EC 2.7.7.41
   CTP + H+ + 1,2-didodecanoyl-sn-glycerol 3-phosphate -> CDP-1,2-didodecanoylglycerol + Diphosphate  (cytosol)
   Genes: EHP00_255-t39_1-p1

11. CDP-diacylglycerol synthetase (n-C14:1) (DASYN141), EC 2.7.7.41
   CTP + H+ + 1,2-ditetradec-7-enoyl-sn-glycerol 3-phosphate -> CDP-1,2-ditetradec-7-enoylglycerol + Diphosphate  (cytosol)
   Genes: EHP00_255-t39_1-p1

12. CDP-diacylglycerol synthetase (n-C16:0) (DASYN160), EC 2.7.7.41
   CTP + H+ + 1,2-dihexadecanoyl-sn-glycerol 3-phosphate -> CDP-1,2-dihexadecanoylglycerol + Diphosphate  (cytosol)
   Genes: EHP00_255-t39_1-p1

13. 2-acyl-glycerophospho-ethanolamine acyltransferase (n-C14:1) (2AGPEAT141)
   2-Acyl-sn-glycero-3-phosphoethanolamine (n-C14:1) + ATP + Tetradecenoate (n-C14:1) -> AMP + Phosphatidylethanolamine (ditetradec-7-enoyl, n-C14:1) + Diphosphate  (cytosol)
   Genes: EHP00_2001-t39_1-p1

14. 2-acyl-glycerophospho-glycerol acyltransferase (n-C16:0) (2AGPGAT160)
   2-Acyl-sn-glycero-3-phosphoglycerol (n-C16:0) + ATP + Hexadecanoate (n-C16:0) -> AMP + Phosphatidylglycerol (dihexadecanoyl, n-C16:0) + Diphosphate  (cytosol)
   Genes: EHP00_2001-t39_1-p1

15. CDP-diacylglycerol synthetase (n-C14:0) (DASYN140), EC 2.7.7.41
   CTP + H+ + 1,2-ditetradecanoyl-sn-glycerol 3-phosphate -> CDP-1,2-ditetradecanoylglycerol + Diphosphate  (cytosol)
   Genes: EHP00_255-t39_1-p1

16. DASYN190190
   CTP + H+ + 1,2-sn-glycerol 3-phosphate -> Cdp diacylglycerol (C19:0, C19:0) + Diphosphate  (cytosol)
   Genes: EHP00_255-t39_1-p1

17. CDP-diacylglycerol synthetase (18:1(11Z)/16:0) (CDPDAGS18111Z160)
   CTP + 3 H+ + 1-(11Z)-octadecenoyl,2-hexadecanoyl-sn-glycerol 3-phosphate -> CDP-1-(9Z)-octadecenoyl,2-hexadecanoyl-sn-glycerol + Diphosphate  (cytosol)
   Genes: EHP00_255-t39_1-p1

18. CDP-diacylglycerol: myo-inositol 3-phosphatidyltransferase (18:1(11Z)/16:0) (CDIPT18111Z160)
   CDP-1-(9Z)-octadecenoyl,2-hexadecanoyl-sn-glycerol + Myo-Inositol -> CMP + 2 H+ + 1-Phosphatidyl-D-myo-inositol (1-(11Z)-octadecenoyl,2-hexadecanoyl, 18:1(11Z)/16:0)  (cytosol)
   Genes: EHP00_1107-t39_1-p1

19. 2-acyl-glycerophospho-ethanolamine acyltransferase (n-C12:0) (2AGPEAT120)
   2-Acyl-sn-glycero-3-phosphoethanolamine (n-C12:0) + ATP + Dodecanoate (n-C12:0) -> AMP + Phosphatidylethanolamine (didodecanoyl, n-C12:0) + Diphosphate  (cytosol)
   Genes: EHP00_2001-t39_1-p1

20. 2-acyl-glycerophospho-ethanolamine acyltransferase (n-C16:1) (2AGPEAT161)
   2-Acyl-sn-glycero-3-phosphoethanolamine (n-C16:1) + ATP + Hexadecenoate (n-C16:1) -> AMP + Phosphatidylethanolamine (dihexadec-9enoyl, n-C16:1) + Diphosphate  (cytosol)
   Genes: EHP00_2001-t39_1-p1

21. 2-acyl-glycerophospho-ethanolamine acyltransferase (n-C18:0) (2AGPEAT180), EC 2.3.1.40
   2-Acyl-sn-glycero-3-phosphoethanolamine (n-C18:0) + ATP + Octadecanoate (n-C18:0) -> AMP + Phosphatidylethanolamine (dioctadecanoyl, n-C18:0) + Diphosphate  (cytosol)
   Genes: EHP00_2001-t39_1-p1

22. 2-acyl-glycerophospho-ethanolamine acyltransferase (n-C18:1) (2AGPEAT181)
   2-Acyl-sn-glycero-3-phosphoethanolamine (n-C18:1) + ATP + Octadecenoate (n-C18:1) -> AMP + Phosphatidylethanolamine (dioctadec-11-enoyl, n-C18:1) + Diphosphate  (cytosol)
   Genes: EHP00_2001-t39_1-p1

23. 2-acyl-glycerophospho-glycerol acyltransferase (n-C14:0) (2AGPGAT140)
   2-Acyl-sn-glycero-3-phosphoglycerol (n-C14:0) + ATP + Tetradecanoate (n-C14:0) -> AMP + Phosphatidylglycerol (ditetradecanoyl, n-C14:0) + Diphosphate  (cytosol)
   Genes: EHP00_2001-t39_1-p1

24. 2-acyl-glycerophospho-glycerol acyltransferase (n-C18:1) (2AGPGAT181)
   2-Acyl-sn-glycero-3-phosphoglycerol (n-C18:1) + ATP + Octadecenoate (n-C18:1) -> AMP + Phosphatidylglycerol (dioctadec-11-enoyl, n-C18:1) + Diphosphate  (cytosol)
   Genes: EHP00_2001-t39_1-p1

25. CDP-diacylglycerol synthetase (n-C18:0) (DASYN180), EC 2.7.7.41
   CTP + H+ + 1,2-dioctadecanoyl-sn-glycerol 3-phosphate -> CDP-1,2-dioctadecanoylglycerol + Diphosphate  (cytosol)
   Genes: EHP00_255-t39_1-p1

26. CDP-diacylglycerol synthetase (n-C18:1) (DASYN181), EC 2.7.7.41
   CTP + H+ + 1,2-dioctadec-11-enoyl-sn-glycerol 3-phosphate -> CDP-1,2-dioctadec-11-enoylglycerol + Diphosphate  (cytosol)
   Genes: EHP00_255-t39_1-p1

27. CDP-diacylglycerol synthetase (C16:0, C19:0) (DASYN160190)
   CTP + H+ + 1,2-sn-glycerol 3-phosphate -> Cdp diacylglycerol (C16:0, C19:0) + Diphosphate  (cytosol)
   Genes: EHP00_255-t39_1-p1

28. Glycerol 3 phosphate dehydrogenase  menaquinone 7 (G3PD4)
   Glycerol 3-phosphate + Menaquinone 7 -> Dihydroxyacetone phosphate + Menaquinol 7  (cytosol)
   Genes: EHP00_85-t39_1-p1

29. Glycerol 3 phosphate dehydrogenase  NAD (G3PD1ir), EC 1.1.1.94, 1.1.1.8
   Dihydroxyacetone phosphate + H+ + NADH -> Glycerol 3-phosphate + NAD+  (cytosol)
   Genes: EHP00_1644-t39_1-p1

Genes: EHP00_2001-t39_1-p1, EHP00_255-t39_1-p1, EHP00_1107-t39_1-p1, EHP00_85-t39_1-p1, EHP00_1644-t39_1-p1